A KEGG organism pathway
Organism: Achromobacter sp. HNDS-1 (Prokaryotes > Bacteria > Betaproteobacteria > Achromobacter)
Projected from a reference pathway through KEGG orthologs, so not all of it need apply to this organism.
Only part of this genome's gene assignments is listed here.

Reaction sequence 1 (genes listed for only part of it)
Step 1: Pyruvate => (R)-2-Methylmalate. Reaction R07399.
Step 2: (R)-2-Methylmalate <=> 2-Methylmaleate. (R)-2-Methylmalate <=> 2-Methylmaleate + H2O (R03896, EC 4.2.1.35). Catalysed by 3-isopropylmalate/(R)-2-methylmalate dehydratase large subunit: leuC (ABFG95_13730), leuC (ABFG95_24420); 3-isopropylmalate/(R)-2-methylmalate dehydratase small subunit: leuD (ABFG95_13725), leuD (ABFG95_24425).
Step 3: 2-Methylmaleate <=> D-erythro-3-Methylmalate. 2-Methylmaleate + H2O <=> D-erythro-3-Methylmalate (R03898, EC 4.2.1.35). Catalysed by 3-isopropylmalate/(R)-2-methylmalate dehydratase large subunit: leuC; 3-isopropylmalate/(R)-2-methylmalate dehydratase small subunit: leuD.
Step 4: D-erythro-3-Methylmalate <=> 2-Oxobutanoate. 2-Oxobutanoate + CO2 + NADH + H+ <=> D-erythro-3-Methylmalate + NAD+ (R00994, EC 1.1.1.85). Catalysed by 3-isopropylmalate dehydrogenase: leuB (ABFG95_24430).

Further reactions
  Pyruvate => Parapyruvate. Parapyruvate <=> 2 Pyruvate (R00008, EC 4.1.3.17). Catalysed by 4-hydroxy-4-methyl-2-oxoglutarate aldolase: ABFG95_03945.
  Pyruvate => (S)-2-Acetolactate. (S)-2-Acetolactate + CO2 <=> 2 Pyruvate (R00226, EC 2.2.1.6). Catalysed by acetolactate synthase I/III small subunit: ilvN (ABFG95_20515).
  Itaconate <=> Itaconyl-CoA. ATP + Itaconate + CoA <=> ADP + Orthophosphate + Itaconyl-CoA (R02404, EC 6.2.1.5). Catalysed by succinyl-CoA synthetase alpha subunit: sucD (ABFG95_22870); succinyl-CoA synthetase beta subunit: sucC (ABFG95_22865).

The pathway described above: C5-Branched dibasic acid metabolism - Achromobacter sp. HNDS-1
KEGG pathway achh00660
Class: Metabolism > Carbohydrate metabolism
